Geraniol degradation in Rhodopseudomonas palustris (strain BisB18)
Subsystem of Path2Models BMID000000140581, a genome-scale metabolic model of Rhodopseudomonas palustris (strain BisB18). It holds 11 reactions and 13 genes.
The model assigns no subsystems; reactions are grouped by the KEGG pathway of their KEGG reaction, so a group may be only a fragment of its pathway. Arrows are two-way because the pipeline did not curate directions.

- 2 H(+) + 3-(4-methylpent-3-en-1-yl)pent-2-enedioyl-CoA + ADP + phosphate ⇌ ATP + bicarbonate + Geranoyl-CoA in the intracellular. Geranoyl-CoA:carbon-dioxide ligase (ADP-forming) (EC 6.4.1.5), encoded by RPC_3200 or RPC_3201.
- AH2 + Geranoyl-CoA ⇌ citronellyll-CoA + an oxidized electron acceptor in the intracellular. R08089 (EC 1.3.99.-), encoded by RPC_3206.
- FADH2 + (2E)-5-methylhexa-2,4-dienoyl-CoA ⇌ 5-methylhex-4-enoyl-CoA + FAD in the intracellular. R08092 (EC 1.3.99.-), encoded by RPC_1156 or RPC_2230 or RPC_3093.
- H2O + (2E)-5-methylhexa-2,4-dienoyl-CoA ⇌ 3-hydroxy-5-methylhex-4-enoyl-CoA in the intracellular. 3-hydroxy-5-methylhex-4-enoyl-CoA hydro-lyase (EC 4.2.1.-, 4.2.1.17), encoded by RPC_0344 or RPC_0735 or RPC_1036 or RPC_1738 or RPC_3092.
- H(+) + NADH(2-) + 5-methyl-3-oxo-4-hexenoyl-CoA ⇌ 3-hydroxy-5-methylhex-4-enoyl-CoA + NAD(+) in the intracellular. 3-hydroxy-5-methylhex-4-enoyl-CoA:NAD+ oxidoreductase (EC 1.1.1.35), encoded by RPC_0735.
- H2O + (R)-(+)-citronellal + NAD(+) ⇌ H(+) + H(+) + NADH(2-) + citronellate in the intracellular. R08087 (EC 1.2.1.-), encoded by RPC_0020.
- H2O + (S)-(-)-citronellal + NAD(+) ⇌ H(+) + H(+) + NADH(2-) + citronellate in the intracellular. R08096 (EC 1.2.1.-), encoded by RPC_0020.
- (R)-(+)-citronellol + NAD(+) ⇌ H(+) + NADH(2-) + (R)-(+)-citronellal in the intracellular. alcohol dehydrogenase [NAD(P)+] (EC 1.1.1.-), encoded by RPC_0020.
- H(+) + (R)-(+)-citronellal + NADPH ⇌ NADP(+) + (R)-(+)-citronellol in the intracellular. R08084 (EC 1.1.1.183), encoded by RPC_0020.
- H(+) + NADH(2-) + (S)-(-)-citronellal ⇌ NAD(+) + (S)-(-)-citronellol in the intracellular. alcohol dehydrogenase [NAD(P)+] (EC 1.1.1.-), encoded by RPC_0020.
- 4 H(+) + acetate + 7-methyl-3-oxooct-6-enoyl-CoA OK ⇌ 4 H(+) + 3-hydroxy-3-(4-methylpent-3-en-1-yl)glutaryl-CoA(5-) in the intracellular. 3-hydroxy-3-(4-methylpent-3-en-1-yl)glutaryl-CoA acetate-lyase (7-methyl-3-oxooct-6-enoyl-CoA-forming) (EC 4.1.3.26, 4.1.3.4), encoded by RPC_2780.

Genes: RPC_0735, RPC_3200, RPC_3201, RPC_1156, RPC_2230, RPC_3093, RPC_0344, RPC_1036, RPC_1738, RPC_3092, RPC_3206, RPC_0020, RPC_2780